AGORA2 Staphylococcus aureus subsp aureus 21196: Purine catabolism
Organism: Staphylococcus aureus subsp aureus 21196
10 reactions and 9 genes.

1. 5aizc decarboxylase, EC 4.1.1.21
   5-amino-1-(5-phospho-D-ribosyl)imidazole-4-carboxylate + proton => 5-amino-1-(5-phospho-D-ribosyl)imidazole + Carbon dioxide  (cytosol)
   Genes: (SA21196_RS10775 and SA21196_RS10770) or SA21196_RS10770 or SA21196_RS10775
   MetaNetX MNXR81638

2. adenosine hydrolase, EC 3.2.2.8
   Adenosine + Water => Adenine + D-ribose  (cytosol)
   Genes: SA21196_RS09845
   MetaNetX MNXR68287

3. Purine-Nucleoside Phosphorylase (Deoxyadenosine), EC 2.4.2.1
   2-deoxyadenosine + hydrogenphosphate <=> 2-Deoxy-D-ribose 1-phosphate + Adenine  (cytosol)
   Genes: SA21196_RS08470 or SA21196_RS05995
   Rhea 27745; KEGG R02557; MetaNetX MNXR103344

4. Purine-Nucleoside Phosphorylase (Deoxyguanosine), EC 2.4.2.1, 2.4.2.4
   Deoxyguanosine + hydrogenphosphate <=> 2-Deoxy-D-ribose 1-phosphate + Guanine  (cytosol)
   Genes: SA21196_RS05995 or SA21196_RS08470
   Rhea 27741; KEGG R01969; MetaNetX MNXR103346

5. Purine-Nucleoside Phosphorylase (Deoxyinosine), EC 2.4.2.1, 2.4.2.4
   Deoxyinosine + hydrogenphosphate <=> 2-Deoxy-D-ribose 1-phosphate + Hypoxanthine  (cytosol)
   Genes: SA21196_RS08470 or SA21196_RS05995
   Rhea 27753; KEGG R02748; MetaNetX MNXR103348

6. Purine-Nucleoside Phosphorylase (Inosine), EC 2.4.2.1, 2.4.2.15
   Inosine + hydrogenphosphate <=> Hypoxanthine + alpha-D-Ribose 1-phosphate  (cytosol)
   Genes: SA21196_RS05995 or SA21196_RS08470
   Rhea 27649; KEGG R01863; MetaNetX MNXR103347

7. Purine-Nucleoside Phosphorylase (Guanosine), EC 2.4.2.1, 2.4.2.15
   Guanosine + hydrogenphosphate <=> Guanine + alpha-D-Ribose 1-phosphate  (cytosol)
   Genes: SA21196_RS05995 or SA21196_RS08470
   Rhea 13236; KEGG R02147; MetaNetX MNXR103345

8. 5-Nucleotidase (IMP), EC 3.1.3.5, 3.1.3.99
   Water + IMP => Inosine + hydrogenphosphate  (cytosol)
   Genes: SA21196_RS05285
   Rhea 27721; KEGG R01126; MetaNetX MNXR102030

9. xanthine phosphoribosyltransferase, EC 2.4.2.22, 2.4.2.8
   5-Phospho-alpha-D-ribose 1-diphosphate + Xanthine => Diphosphate + Xanthosine 5-phosphate  (cytosol)
   Genes: 904729.3.423.peg
   KEGG R02142; MetaNetX MNXR105243

10. Xanthine phosphoribosyltransferase, reversible, EC 2.4.2.22, 2.4.2.8
   Diphosphate + Xanthosine 5-phosphate <=> 5-Phospho-alpha-D-ribose 1-diphosphate + Xanthine  (cytosol)
   Genes: SA21196_RS07900 or SA21196_RS06480
   MetaNetX MNXR70076